One subsystem of AGORA2 Enterococcus faecalis ERV37, a genome-scale metabolic model of Enterococcus faecalis ERV37, version 2.01: 12 reactions and 2 genes.

1. adenosylcobinamide amidohydrolase, EC 3.5.1.90
   adenosyl-cobyric acid + 1-Aminopropan-2-ol ⇌ Adenosyl cobinamide + Water  (cytosol)
   Genes: WP_002382131.1

2. Adenosyl cobinamide kinase, EC 2.7.1.156
   Adenosyl cobinamide + ATP → Adenosyl cobinamide phosphate + ADP + proton  (cytosol)

3. Adenosyl cobinamide phosphate guanyltransferase, EC 2.7.1.156
   Adenosyl cobinamide phosphate + GTP + proton → Adenosine-GDP-cobinamide + Diphosphate  (cytosol)

4. Adenosylcobalamin 5-phosphate synthase, EC 3.1.3.73
   Adenosine-GDP-cobinamide + N1-(alpha-D-ribosyl)-5,6-dimethylbenzimidazole → Adenosylcobalamin + GMP + proton  (cytosol)

5. Cobinamide adenyltransferase, EC 2.5.1.17
   ATP + Cobinamide + proton ⇌ Adenosyl cobinamide + triphosphate(5-)  (cytosol)

6. Oxygen Independent coproporphyrinogen-III oxidase, EC 1.3.99.22
   2 S-Adenosyl-L-methionine + Coproporphyrinogen III → 2 Carbon dioxide + 2 5-Deoxyadenosine + 2 L-methionine + Protoporphyrinogen IX  (cytosol)

7. protoporphyrinogen oxidase (anaerobic), EC 1.3.3.4
   3 Fumarate + Protoporphyrinogen IX → Protoporphyrin + 3 Succinate  (cytosol)

8. cob(I)yrinic acid a,c-diamide adenosyltransferase, EC 2.5.1.17
   ATP + Cob(I)yrinate a,c diamide + proton → Adenosyl cobyrinate diamide + triphosphate(5-)  (cytosol)
   Genes: 1134790.3.2859_31.peg

9. alpha-ribazole 5-phosphate phosphatase, EC 3.1.3.-
   N1-(5-Phospho-alpha-D-ribosyl)-5,6-dimethylbenzimidazole + Water → hydrogenphosphate + N1-(alpha-D-ribosyl)-5,6-dimethylbenzimidazole  (cytosol)

10. uroporphyrinogen methyltransferase, EC 2.1.1.107
   2 S-Adenosyl-L-methionine + Uroporphyrinogen III → 2 S-Adenosyl-L-homocysteine + dihydrosirohydrochlorin + proton  (cytosol)

11. sirohydrochlorin dehydrogenase (NAD), EC 1.3.1.76, 2.1.1.107
   dihydrosirohydrochlorin + Nicotinamide adenine dinucleotide → proton + Nicotinamide adenine dinucleotide - reduced + sirohydrochlorin  (cytosol)

12. sirohydrochlorin ferrochelatase, EC 2.1.1.107, 1.3.1.76, 4.99.1.4
   Fe2+ + sirohydrochlorin → 3 proton + Siroheme  (cytosol)

Subsystem: Vitamin B12 metabolism